A KEGG organism pathway
Organism: Burkholderia thailandensis E264 (Prokaryotes > Bacteria > Betaproteobacteria > Burkholderia) (part 2 of 3)
Projected from a reference pathway through KEGG orthologs, so not all of it need apply to this organism.

Further reactions
  Delta1-Piperideine-2-carboxylate <=> L-Pipecolate. L-Pipecolate + NADP+ <=> Delta1-Piperideine-2-carboxylate + NADPH + H+ (R02203, EC 1.5.1.1, 1.5.1.21). Catalysed by delta1-piperideine-2-carboxylate reductase: BTH_II2071; 1-piperideine-2-carboxylate/1-pyrroline-2-carboxylate reductase [NAD(P)H]: BTH_II1457.
  L-2-Aminoadipate 6-semialdehyde <=> L-2-Aminoadipate (R13037). Catalysed by L-aminoadipate-semialdehyde dehydrogenase: BTH_II0898.
  Glycine <=> L-Serine. 5,10-Methylenetetrahydrofolate + Glycine + H2O <=> Tetrahydrofolate + L-Serine (R00945, EC 2.1.2.1). Catalysed by glycine hydroxymethyltransferase: BTH_I1379, glyA (BTH_II1868).
  Hydroxypyruvate <=> D-Glycerate. D-Glycerate + NAD+ <=> Hydroxypyruvate + NADH + H+ (R01388, EC 1.1.1.81). Catalysed by glyoxylate/hydroxypyruvate/2-ketogluconate reductase: BTH_I1700, tkrA (BTH_I2298); glyoxylate/hydroxypyruvate reductase: BTH_I0314.
  D-Glycerate <=> 2-Phospho-D-glycerate. D-Glycerate + ATP <=> 2-Phospho-D-glycerate + ADP (R08572, EC 2.7.1.165). Catalysed by glycerate 2-kinase: BTH_I2117, BTH_II0201.
  2-Phospho-D-glycerate <=> Phosphoenolpyruvate. 2-Phospho-D-glycerate <=> Phosphoenolpyruvate + H2O (R00658, EC 4.2.1.11). Catalysed by enolase 1/2/3: eno (BTH_I1894).
  trans-Cinnamate <=> cis-3-(3-Carboxyethenyl)-3,5-cyclohexadiene-1,2-diol. trans-Cinnamate + Oxygen + NADH + H+ <=> cis-3-(3-Carboxyethenyl)-3,5-cyclohexadiene-1,2-diol + NAD+ (R06783, EC 1.14.12.19). Catalysed by 3-phenylpropionate/trans-cinnamate dioxygenase ferredoxin reductase component: BTH_II1491; 3-phenylpropionate/trans-cinnamate dioxygenase ferredoxin component: BTH_II1503.
  trans-3-Hydroxycinnamate <=> trans-2,3-Dihydroxycinnamate. trans-3-Hydroxycinnamate + Oxygen + NADH + H+ <=> trans-2,3-Dihydroxycinnamate + H2O + NAD+ (R06787, EC 1.14.13.127). Catalysed by 3-(3-hydroxy-phenyl)propionate hydroxylase: BTH_I1395.
  p-Tolualdehyde <=> Toluate. p-Tolualdehyde + NADP+ + H2O <=> Toluate + NADPH + H+ (R05289, EC 1.2.1.28). Catalysed by benzaldehyde dehydrogenase (NAD): BTH_I0706.
  2-Methylbenzaldehyde <=> o-Toluate. 2-Methylbenzaldehyde + NADP+ + H2O <=> o-Toluate + NADPH + H+ (R05663, EC 1.2.1.28). Catalysed by benzaldehyde dehydrogenase (NAD): BTH_I0706.
  3-Methylbenzaldehyde <=> m-Methylbenzoate. 3-Methylbenzaldehyde + NADP+ + H2O <=> m-Methylbenzoate + NADPH + H+ (R05664, EC 1.2.1.28). Catalysed by benzaldehyde dehydrogenase (NAD): BTH_I0706.
  Acetate <=> Acetyl-CoA. ATP + Acetate + CoA <=> AMP + Diphosphate + Acetyl-CoA (R00235, EC 6.2.1.1). Catalysed by acetyl-CoA synthetase: BTH_I2753, BTH_II0927, BTH_II1802, acsA (BTH_II2017).
  10-Formyltetrahydrofolate <=> 5,10-Methenyltetrahydrofolate. 5,10-Methenyltetrahydrofolate + H2O <=> 10-Formyltetrahydrofolate + H+ (R01655, EC 3.5.4.9). Catalysed by methylenetetrahydrofolate dehydrogenase (NADP+) / methenyltetrahydrofolate cyclohydrolase: BTH_I1861.
  5,10-Methenyltetrahydrofolate <=> 5,10-Methylenetetrahydrofolate. 5,10-Methylenetetrahydrofolate + NADP+ <=> 5,10-Methenyltetrahydrofolate + NADPH (R01220, EC 1.5.1.5). Catalysed by methylenetetrahydrofolate dehydrogenase (NADP+) / methenyltetrahydrofolate cyclohydrolase: BTH_I1861.
  5,10-Methylenetetrahydrofolate <=> 5-Methyltetrahydrofolate. 5-Methyltetrahydrofolate + NAD+ <=> 5,10-Methylenetetrahydrofolate + NADH + H+ (R07168, EC 1.5.1.54). Catalysed by methylenetetrahydrofolate reductase (NADH): metF (BTH_I3163).
  5-Aminopentanal <=> 5-Aminopentanoate. 5-Aminopentanal + NAD+ + H2O <=> 5-Aminopentanoate + NADH + H+ (R12215, EC 1.2.1.19). Catalysed by aminobutyraldehyde dehydrogenase: BTH_II2092.
  (2R)-3-Sulfolactate <=> 3-Sulfopyruvate. (2R)-3-Sulfolactate + NAD+ <=> 3-Sulfopyruvate + NADH + H+ (R07136, EC 1.1.1.37). Catalysed by malate dehydrogenase: BTH_II0658, BTH_II1617.
  D-Galactonate <=> 2-Dehydro-3-deoxy-D-galactonate. D-Galactonate <=> 2-Dehydro-3-deoxy-D-galactonate + H2O (R03033, EC 4.2.1.6). Catalysed by galactonate dehydratase: BTH_I0611.
  L-Aspartate <=> 4-Phospho-L-aspartate. ATP + L-Aspartate <=> ADP + 4-Phospho-L-aspartate (R00480, EC 2.7.2.4). Catalysed by aspartate kinase: BTH_I1945.
  4-Phospho-L-aspartate <=> L-Aspartate 4-semialdehyde. L-Aspartate 4-semialdehyde + Orthophosphate + NADP+ <=> 4-Phospho-L-aspartate + NADPH + H+ (R02291, EC 1.2.1.11). Catalysed by aspartate-semialdehyde dehydrogenase: asd (BTH_II0675).
  D-Altronate <=> 2-Dehydro-3-deoxy-D-gluconate. D-Altronate <=> 2-Dehydro-3-deoxy-D-gluconate + H2O (R01540, EC 4.2.1.7). Catalysed by altronate dehydratase large subunit: dehydratase (BTH_II1606).
  2-Dehydro-3-deoxy-D-gluconate <=> 2-Dehydro-3-deoxy-6-phospho-D-gluconate. ATP + 2-Dehydro-3-deoxy-D-gluconate <=> ADP + 2-Dehydro-3-deoxy-6-phospho-D-gluconate (R01541, EC 2.7.1.45). Catalysed by 2-dehydro-3-deoxygluconokinase: BTH_I2260, BTH_I2296.
  3-Oxopropanoate <=> Acetyl-CoA. 3-Oxopropanoate + CoA + NAD+ <=> Acetyl-CoA + CO2 + NADH + H+ (R00705, EC 1.2.1.18, 1.2.1.27). Catalysed by malonate-semialdehyde dehydrogenase (acetylating) / methylmalonate-semialdehyde dehydrogenase: mmsA-1 (BTH_I3333), mmsA-2 (BTH_II1657), mmsA-3 (BTH_II1801).
  3-Oxopropanoate <=> Acetyl-CoA. 3-Oxopropanoate + CoA + NADP+ <=> Acetyl-CoA + CO2 + NADPH + H+ (R00706, EC 1.2.1.18). Catalysed by malonate-semialdehyde dehydrogenase (acetylating) / methylmalonate-semialdehyde dehydrogenase: mmsA-1, mmsA-2, mmsA-3.
  Glycerone <=> Glycerone phosphate. ATP + Glycerone <=> ADP + Glycerone phosphate (R01011, EC 2.7.1.29). Catalysed by triose/dihydroxyacetone kinase / FAD-AMP lyase (cyclizing): BTH_I2329.
  D-Fructose 6-phosphate <=> D-Fructose 1,6-bisphosphate. ATP + D-Fructose 6-phosphate <=> ADP + D-Fructose 1,6-bisphosphate (R00756, EC 2.7.1.11). Catalysed by 6-phosphofructokinase 2: BTH_II0415.
  (S)-Malate <=> Pyruvate + CO2. (S)-Malate + NADP+ <=> Pyruvate + CO2 + NADPH + H+ (R00216, EC 1.1.1.40). Catalysed by malate dehydrogenase (oxaloacetate-decarboxylating)(NADP+): BTH_I1189, BTH_I3110.
  Benzaldehyde <=> Benzoate. Benzaldehyde + NAD+ + H2O <=> Benzoate + NADH + H+ (R01419, EC 1.2.1.28). Catalysed by benzaldehyde dehydrogenase (NAD): BTH_I0706.
  Nitrate <=> Nitrite. Nitrate + Hydroquinone <=> Nitrite + Quinone + H2O (R09497, EC 1.7.5.1). Catalysed by nitrate reductase / nitrite oxidoreductase, alpha subunit: BTH_I1854, BTH_II1249; nitrate reductase / nitrite oxidoreductase, beta subunit: narH-1, narH-2; nitrate reductase gamma subunit: narI-1, narI-2.
  Thiosulfate <=> Tetrathionate. 2 Thiosulfate + 2 Ferricytochrome c <=> Tetrathionate + 2 Ferrocytochrome c (R00029, EC 1.8.2.2). Catalysed by thiosulfate dehydrogenase: BTH_II0652.
  Acetaldehyde <=> Acetate. Acetaldehyde + NAD+ + H2O <=> Acetate + NADH + H+ (R00710, EC 1.2.1.3). Catalysed by aldehyde dehydrogenase (NAD+): BTH_I0877, BTH_I2271.
  Acetaldehyde <=> Acetate. Acetaldehyde + NADP+ + H2O <=> Acetate + NADPH + H+ (R00711, EC 1.2.1.-). Catalysed by aldehyde dehydrogenase: BTH_I3247.
  Glycolate <=> Glyoxylate. Glycolate + NADP+ <=> Glyoxylate + NADPH + H+ (R00465, EC 1.1.1.79). Catalysed by glyoxylate/hydroxypyruvate/2-ketogluconate reductase: BTH_I1700, tkrA; glyoxylate/hydroxypyruvate reductase: BTH_I0314.
  Glycolate <=> Glyoxylate. Glycolate + Oxygen <=> Glyoxylate + Hydrogen peroxide (R00475, EC 1.1.3.15). Catalysed by glycolate dehydrogenase FAD-linked subunit: BTH_I1291; glycolate dehydrogenase FAD-binding subunit: BTH_I1290; glycolate dehydrogenase iron-sulfur subunit: BTH_I1289.
  Glycolate <=> Glyoxylate. Glycolate + Acceptor <=> Glyoxylate + Reduced acceptor (R00476, EC 1.1.99.14). Catalysed by glycolate dehydrogenase FAD-linked subunit: BTH_I1291; glycolate dehydrogenase FAD-binding subunit: BTH_I1290; glycolate dehydrogenase iron-sulfur subunit: BTH_I1289.
  Succinate <=> Succinyl-CoA. Succinyl-CoA + Acetate <=> Acetyl-CoA + Succinate (R10343, EC 2.8.3.18). Catalysed by succinyl-CoA:acetate CoA-transferase: BTH_II1903.
  Fumarate + Acetoacetate <=> 4-Fumarylacetoacetate. Acetoacetate + Fumarate <=> 4-Fumarylacetoacetate + H2O (R01364, EC 3.7.1.2). Catalysed by fumarylacetoacetase: fahA (BTH_I1398); fumarylacetoacetate (FAA) hydrolase: BTH_I0362.
  (S)-Malate <=> Glyoxylate. (S)-Malate + CoA <=> Acetyl-CoA + H2O + Glyoxylate (R00472, EC 2.3.3.9). Catalysed by malate synthase: aceB (BTH_I1994), glcB (BTH_II2061).
  Pyruvate <=> Phosphoenolpyruvate. ATP + Pyruvate <=> ADP + Phosphoenolpyruvate (R00200, EC 2.7.1.40). Catalysed by pyruvate kinase: pyk-1 (BTH_I0664), pyk-2 (BTH_II0202).
  Phosphoenolpyruvate <=> 3-Phosphonopyruvate (R00661, EC 5.4.2.9). Catalysed by phosphoenolpyruvate phosphomutase: BTH_II1908.
  3-Phosphonopyruvate <=> Phosphonoacetaldehyde. 3-Phosphonopyruvate <=> Phosphonoacetaldehyde + CO2 (R04053, EC 4.1.1.82). Catalysed by phosphonopyruvate decarboxylase: BTH_II1909.
  Phosphonoacetaldehyde <=> Phosphonoacetate. Phosphonoacetaldehyde + NAD+ + H2O <=> Phosphonoacetate + NADH + H+ (R04251, EC 1.2.1.-). Catalysed by phosphonoacetaldehyde dehydrogenase: BTH_II2049.
  Phosphonoacetate <=> Acetate. Phosphonoacetate + H2O <=> Acetate + Orthophosphate (R00318, EC 3.11.1.2). Catalysed by phosphonoacetate hydrolase: phnA-2 (BTH_II2050).
  Pyruvate <=> Acetyl-CoA. Pyruvate + CoA + NAD+ <=> Acetyl-CoA + CO2 + NADH + H+ (R00209, EC 1.2.1.104). Catalysed by pyruvate dehydrogenase E1 component subunit alpha: BTH_II0928; pyruvate dehydrogenase E1 component subunit beta: BTH_II0929; pyruvate dehydrogenase E1 component: BTH_I1864, BTH_II0670; dihydrolipoyl dehydrogenase: BTH_I1866, lpdA-1 (BTH_I2554), lpdA-2 (BTH_II2301); pyruvate dehydrogenase E2 component (dihydrolipoyllysine-residue acetyltransferase): aceF (BTH_I1865), BTH_II0930.
  Pyruvate + Succinate semialdehyde <=> 2,4-Dihydroxyhept-2-enedioate. Succinate semialdehyde + Pyruvate <=> 2,4-Dihydroxyhept-2-enedioate (R01647, EC 4.1.2.52). Catalysed by 4-hydroxy-2-oxoheptanedioate aldolase: hpaI (BTH_II1729).
  Succinate semialdehyde <=> Succinate. Succinate semialdehyde + NAD+ + H2O <=> Succinate + NADH + H+ (R00713, EC 1.2.1.16). Catalysed by succinate-semialdehyde dehydrogenase / glutarate-semialdehyde dehydrogenase: BTH_II2120.
  Succinate semialdehyde <=> Succinate. Succinate semialdehyde + NADP+ + H2O <=> Succinate + NADPH + H+ (R00714, EC 1.2.1.16, 1.2.1.79). Catalysed by succinate-semialdehyde dehydrogenase / glutarate-semialdehyde dehydrogenase: BTH_II2120.
  (S)-3-Hydroxybutanoyl-CoA <=> Acetoacetyl-CoA. (S)-3-Hydroxybutanoyl-CoA + NADP+ <=> Acetoacetyl-CoA + NADPH + H+ (R01976, EC 1.1.1.157). Catalysed by 3-hydroxybutyryl-CoA dehydrogenase: BTH_II0337.
  4-Methylcatechol <=> 3-Methyl-cis,cis-hexadienedioate. 4-Methylcatechol + Oxygen <=> 3-Methyl-cis,cis-hexadienedioate (R05299, EC 1.13.11.1). Catalysed by catechol 1,2-dioxygenase: BTH_II0484.
  3-Methyl-cis,cis-hexadienedioate <=> 3-Methylmuconolactone (R09229, EC 5.5.1.1). Catalysed by muconate cycloisomerase: BTH_II0485.
  Oxaloacetate <=> Phosphoenolpyruvate. GTP + Oxaloacetate <=> GDP + Phosphoenolpyruvate + CO2 (R00431, EC 4.1.1.32). Catalysed by phosphoenolpyruvate carboxykinase (GTP): BTH_I2808.
  Oxaloacetate <=> Phosphoenolpyruvate. ITP + Oxaloacetate <=> IDP + Phosphoenolpyruvate + CO2 (R00726, EC 4.1.1.32). Catalysed by phosphoenolpyruvate carboxykinase (GTP): BTH_I2808.
  L-Glutamate <=> L-Glutamine. 2 L-Glutamate + NADP+ <=> L-Glutamine + 2-Oxoglutarate + NADPH + H+ (R00114, EC 1.4.1.13). Catalysed by glutamate synthase (NADPH) large chain: BTH_I3014; glutamate synthase (NADPH) small chain: BTH_I3013.
  L-Glutamate <=> 2-Oxoglutarate. L-Glutamate + NAD+ + H2O <=> 2-Oxoglutarate + Ammonia + NADH + H+ (R00243, EC 1.4.1.3). Catalysed by glutamate dehydrogenase (NAD(P)+): BTH_I1224.
  2-Oxoglutarate <=> Succinyl-CoA. 2-Oxoglutarate + CoA + NAD+ <=> Succinyl-CoA + CO2 + NADH + H+ (R08549, EC 1.2.1.105). Catalysed by 2-oxoglutarate dehydrogenase E1 component: sucA (BTH_I2556); dihydrolipoyl dehydrogenase: BTH_I1866, lpdA-1, lpdA-2; 2-oxoglutarate dehydrogenase E2 component (dihydrolipoamide succinyltransferase): sucB (BTH_I2555).
  4-Aminobutanoate <=> Succinate semialdehyde. 4-Aminobutanoate + 2-Oxoglutarate <=> Succinate semialdehyde + L-Glutamate (R01648, EC 2.6.1.19). Catalysed by 4-aminobutyrate aminotransferase: gabT (BTH_II2119).
  L-Glutamate <=> L-Glutamyl-tRNA(Glu). tRNA(Glu) + L-Glutamate + ATP <=> L-Glutamyl-tRNA(Glu) + Diphosphate + AMP (R05578, EC 6.1.1.17). Catalysed by glutamyl-tRNA synthetase: gltX (BTH_I1984).
  L-Glutamyl-tRNA(Glu) <=> (S)-4-Amino-5-oxopentanoate. L-Glutamyl-tRNA(Glu) + NADPH + H+ <=> (S)-4-Amino-5-oxopentanoate + tRNA(Glu) + NADP+ (R04109, EC 1.2.1.70). Catalysed by glutamyl-tRNA reductase: hemA (BTH_I2929).
  (S)-4-Amino-5-oxopentanoate <=> 5-Aminolevulinate. 5-Aminolevulinate <=> (S)-4-Amino-5-oxopentanoate (R02272, EC 5.4.3.8). Catalysed by glutamate-1-semialdehyde 2,1-aminomutase: hemL (BTH_I1543), BTH_II2249.
  5-Aminolevulinate <=> Porphobilinogen. 2 5-Aminolevulinate <=> Porphobilinogen + 2 H2O (R00036, EC 4.2.1.24). Catalysed by porphobilinogen synthase: hemB (BTH_I3038).
  Porphobilinogen <=> Hydroxymethylbilane. 4 Porphobilinogen + H2O <=> Hydroxymethylbilane + 4 Ammonia (R00084, EC 2.5.1.61). Catalysed by hydroxymethylbilane synthase: BTH_I0872.
  Hydroxymethylbilane <=> Uroporphyrinogen III. Hydroxymethylbilane <=> Uroporphyrinogen III + H2O (R03165, EC 4.2.1.75). Catalysed by uroporphyrinogen III methyltransferase / synthase: BTH_I0873.
  Uroporphyrinogen III <=> Precorrin 2. 2 S-Adenosyl-L-methionine + Uroporphyrinogen III <=> 2 S-Adenosyl-L-homocysteine + Precorrin 2 (R03194, EC 2.1.1.107). Catalysed by uroporphyrin-III C-methyltransferase: cobA-1 (BTH_I0819), cobA-2 (BTH_II1168); uroporphyrinogen III methyltransferase / synthase: BTH_I0873.
  Isocitrate <=> Glyoxylate. Isocitrate <=> Succinate + Glyoxylate (R00479, EC 4.1.3.1). Catalysed by isocitrate/methylisocitrate lyase: aceA.
  3-Phospho-D-glycerate <=> 3-Phosphonooxypyruvate. 3-Phospho-D-glycerate + NAD+ <=> 3-Phosphonooxypyruvate + NADH + H+ (R01513, EC 1.1.1.95). Catalysed by D-3-phosphoglycerate dehydrogenase / 2-oxoglutarate reductase: BTH_I0123, serA (BTH_I2885), BTH_II0982.
  Glycerone phosphate <=> Methylglyoxal. Glycerone phosphate <=> Methylglyoxal + Orthophosphate (R01016, EC 4.2.3.3). Catalysed by methylglyoxal synthase: mgsA (BTH_I1018).
  D-Ribose 5-phosphate <=> 5-Phospho-alpha-D-ribose 1-diphosphate. ATP + D-Ribose 5-phosphate <=> AMP + 5-Phospho-alpha-D-ribose 1-diphosphate (R01049, EC 2.7.6.1). Catalysed by ribose-phosphate pyrophosphokinase: BTH_I0474, BTH_II0918.
  D-Lysine <=> 6-Amino-2-oxohexanoate. D-Lysine + 2-Oxo acid <=> 6-Amino-2-oxohexanoate + D-Amino acid (R02851, EC 2.6.1.21). Catalysed by D-alanine transaminase: BTH_I0381.
  Delta1-Piperideine-2-carboxylate <=> L-Pipecolate. L-Pipecolate + NAD+ <=> Delta1-Piperideine-2-carboxylate + NADH + H+ (R02201, EC 1.5.1.1). Catalysed by 1-piperideine-2-carboxylate/1-pyrroline-2-carboxylate reductase [NAD(P)H]: BTH_II1457.
  L-Serine <=> O-Acetyl-L-serine. L-Serine + Acetyl-CoA <=> O-Acetyl-L-serine + CoA (R00586, EC 2.3.1.30). Catalysed by serine O-acetyltransferase: BTH_I1936, BTH_II0041.
  L-Serine <=> 5,10-Methylenetetrahydromethanopterin. L-Serine + 5,6,7,8-Tetrahydromethanopterin <=> 5,10-Methylenetetrahydromethanopterin + Glycine + H2O (R09099, EC 2.1.2.1). Catalysed by glycine hydroxymethyltransferase: BTH_I1379, glyA.
  2-Phospho-D-glycerate <=> 3-Phospho-D-glycerate (R01518, EC 5.4.2.11). Catalysed by 2,3-bisphosphoglycerate-dependent phosphoglycerate mutase: BTH_I0416; 2,3-bisphosphoglycerate-dependent phosphoglycerate mutase: BTH_I1243.
  alpha-D-Glucose 6-phosphate <=> beta-D-Fructose 6-phosphate (R02740, EC 5.3.1.9). Catalysed by glucose-6-phosphate isomerase: BTH_I2132.
  Toluate <=> cis-1,2-Dihydroxy-4-methylcyclohexa-3,5-diene-1-carboxylate. Toluate + Oxygen + NADPH + H+ <=> cis-1,2-Dihydroxy-4-methylcyclohexa-3,5-diene-1-carboxylate + NADP+ (R05291, EC 1.14.12.-). Catalysed by benzoate/toluate 1,2-dioxygenase subunit alpha: BTH_II0473; benzoate/toluate 1,2-dioxygenase subunit beta: BTH_II0472; benzoate/toluate 1,2-dioxygenase reductase component: BTH_II0471.
  cis-1,2-Dihydroxy-4-methylcyclohexa-3,5-diene-1-carboxylate <=> 4-Methylcatechol. cis-1,2-Dihydroxy-4-methylcyclohexa-3,5-diene-1-carboxylate + NADP+ <=> 4-Methylcatechol + CO2 + NADPH + H+ (R05293, EC 1.3.1.67). Catalysed by dihydroxycyclohexadiene carboxylate dehydrogenase: BTH_II0470.
  Homogentisate <=> 4-Maleylacetoacetate. Homogentisate + Oxygen <=> 4-Maleylacetoacetate (R02519, EC 1.13.11.5). Catalysed by homogentisate 1,2-dioxygenase: hmgA (BTH_I1397).
  4-Maleylacetoacetate <=> 4-Fumarylacetoacetate (R03181, EC 5.2.1.2). Catalysed by maleylacetoacetate isomerase: maiA (BTH_I0465).
  3-Fumarylpyruvate <=> Fumarate + Pyruvate. 3-Fumarylpyruvate + H2O <=> Fumarate + Pyruvate (R01085, EC 3.7.1.20). Catalysed by fumarylpyruvate hydrolase: BTH_II1389.
  4-Hydroxybenzoate <=> Phenol. 4-Hydroxybenzoate <=> Phenol + CO2 (R01238, EC 4.1.1.61). Catalysed by flavin prenyltransferase: BTH_I2933.
  3,4-Dihydroxybenzoate <=> 3-Carboxy-cis,cis-muconate. 3,4-Dihydroxybenzoate + Oxygen <=> 3-Carboxy-cis,cis-muconate (R01631, EC 1.13.11.3). Catalysed by protocatechuate 3,4-dioxygenase, alpha subunit: BTH_II1118; protocatechuate 3,4-dioxygenase, beta subunit: BTH_II1119.
  Formate <=> CO2. Formate + NAD+ <=> H+ + CO2 + NADH (R00519, EC 1.17.1.9). Catalysed by formate dehydrogenase major subunit: BTH_I1622, BTH_II0707; formate dehydrogenase iron-sulfur subunit: BTH_I1623, fdxH (BTH_II0708); formate dehydrogenase subunit delta: BTH_I1621; formate dehydrogenase subunit gamma: BTH_I1624, BTH_II0709.
  4-Hydroxybenzoate <=> 3,4-Dihydroxybenzoate. 4-Hydroxybenzoate + Oxygen + NADPH + H+ <=> 3,4-Dihydroxybenzoate + NADP+ + H2O (R01298, EC 1.14.13.2). Catalysed by p-hydroxybenzoate 3-monooxygenase: BTH_II0045.
  Benzoate <=> (1R,6S)-1,6-Dihydroxycyclohexa-2,4-diene-1-carboxylate. Benzoate + NADPH + H+ + Oxygen <=> (1R,6S)-1,6-Dihydroxycyclohexa-2,4-diene-1-carboxylate + NADP+ (R05622, EC 1.14.12.10). Catalysed by benzoate/toluate 1,2-dioxygenase subunit alpha: BTH_II0473; benzoate/toluate 1,2-dioxygenase subunit beta: BTH_II0472; benzoate/toluate 1,2-dioxygenase reductase component: BTH_II0471.
  Formaldehyde <=> Formate. Formaldehyde + NAD+ + H2O <=> Formate + NADH + H+ (R00604, EC 1.2.1.46). Catalysed by glutathione-independent formaldehyde dehydrogenase: BTH_II1870.
  S-(Hydroxymethyl)glutathione <=> S-Formylglutathione. S-(Hydroxymethyl)glutathione + NAD+ <=> S-Formylglutathione + NADH + H+ (R06983, EC 1.1.1.284). Catalysed by S-(hydroxymethyl)glutathione dehydrogenase / alcohol dehydrogenase: BTH_I0686.
  S-Formylglutathione <=> Formate. S-Formylglutathione + H2O <=> Formate + Glutathione (R00527, EC 3.1.2.12). Catalysed by S-formylglutathione hydrolase: BTH_I0687.
  3-Hydroxybenzaldehyde <=> 3-Hydroxybenzoate. 3-Hydroxybenzaldehyde + NAD+ + H2O <=> 3-Hydroxybenzoate + NADH + H+ (R07667, EC 1.2.1.28). Catalysed by benzaldehyde dehydrogenase (NAD): BTH_I0706.
  4-Hydroxybenzaldehyde <=> 4-Hydroxybenzoate. 4-Hydroxybenzaldehyde + NAD+ + H2O <=> 4-Hydroxybenzoate + NADH + H+ (R01293, EC 1.2.1.28). Catalysed by benzaldehyde dehydrogenase (NAD): BTH_I0706.
  D-Gluconic acid <=> 6-Phospho-D-gluconate. ATP + D-Gluconic acid <=> ADP + 6-Phospho-D-gluconate (R01737, EC 2.7.1.12). Catalysed by gluconokinase: BTH_I1220, BTH_II0352.
  D-Gluconic acid <=> 2-Keto-D-gluconic acid. D-Gluconic acid + NADP+ <=> 2-Keto-D-gluconic acid + NADPH + H+ (R01739, EC 1.1.1.215). Catalysed by glyoxylate/hydroxypyruvate/2-ketogluconate reductase: BTH_I1700, tkrA.
  L-Aspartate 4-semialdehyde <=> (2S,4S)-4-Hydroxy-2,3,4,5-tetrahydrodipicolinate. L-Aspartate 4-semialdehyde + Pyruvate <=> (2S,4S)-4-Hydroxy-2,3,4,5-tetrahydrodipicolinate + H2O (R10147, EC 4.3.3.7). Catalysed by 4-hydroxy-tetrahydrodipicolinate synthase: dapA-1 (BTH_I0323), BTH_I0803, dapA-2 (BTH_I1906).
  2-Oxohept-3-enedioate <=> 2,4-Dihydroxyhept-2-enedioate. 2-Oxohept-3-enedioate + H2O <=> 2,4-Dihydroxyhept-2-enedioate (R04132, EC 4.2.1.-). Catalysed by 2-oxo-hept-3-ene-1,7-dioate hydratase: hpaH (BTH_II1730).
  Pimeloyl-CoA <=> 6-Carboxyhex-2-enoyl-CoA. Pimeloyl-CoA + NAD+ <=> 6-Carboxyhex-2-enoyl-CoA + NADH + H+ (R05311, EC 1.3.1.62). Catalysed by pimeloyl-CoA dehydrogenase large subunit: BTH_I1078; pimeloyl-CoA dehydrogenase small subunit: BTH_I0395, BTH_I1079.
  3-Hydroxypimeloyl-CoA <=> 3-Oxopimeloyl-CoA. 3-Hydroxypimeloyl-CoA + NAD+ <=> 3-Oxopimeloyl-CoA + NADH + H+ (R05305, EC 1.1.1.35). Catalysed by 3-hydroxyacyl-CoA dehydrogenase / enoyl-CoA hydratase / 3-hydroxybutyryl-CoA epimerase: BTH_I0062; 3-hydroxyacyl-CoA dehydrogenase: BTH_I0393, BTH_I0565, BTH_I2142.
  3-Oxopimeloyl-CoA <=> Glutaryl-CoA. 3-Oxopimeloyl-CoA + CoA <=> Glutaryl-CoA + Acetyl-CoA (R05586, EC 2.3.1.16). Catalysed by acetyl-CoA acyltransferase: BTH_I2144, BTH_I0566.
  Xanthine <=> Urate. Xanthine + NAD+ + H2O <=> Urate + NADH + H+ (R02103, EC 1.17.1.4). Catalysed by xanthine dehydrogenase small subunit: BTH_I1408; xanthine dehydrogenase large subunit: BTH_I1409.
  5-Hydroxyisourate <=> 5-Hydroxy-2-oxo-4-ureido-2,5-dihydro-1H-imidazole-5-carboxylate. 5-Hydroxyisourate + H2O <=> 5-Hydroxy-2-oxo-4-ureido-2,5-dihydro-1H-imidazole-5-carboxylate (R06601, EC 3.5.2.17). Catalysed by 5-hydroxyisourate hydrolase: BTH_I2072.
  (S)-Allantoin <=> Allantoate. (S)-Allantoin + H2O <=> Allantoate (R02425, EC 3.5.2.5). Catalysed by allantoinase: BTH_I2067.
  Allantoate <=> (S)-Ureidoglycolate + Urea. Allantoate + H2O <=> (S)-Ureidoglycolate + Urea (R02422, EC 3.5.3.4). Catalysed by allantoicase: BTH_I1204, BTH_I2069.
  Urea <=> HCO3- + Ammonia. Urea + 2 H2O <=> HCO3- + 2 Ammonia (R13420, EC 3.5.1.5). Catalysed by urease subunit alpha: ureC (BTH_I1496); urease subunit beta: BTH_I1497; urease subunit gamma: ureA (BTH_I1498).
  Ammonia <=> L-Glutamine. ATP + L-Glutamate + Ammonia <=> ADP + Orthophosphate + L-Glutamine (R00253, EC 6.3.1.2). Catalysed by glutamine synthetase: BTH_I1828, glnA (BTH_I1844), BTH_II1946.
  (S)-Allantoin <=> (R)(-)-Allantoin (R03925, EC 5.1.99.3). Catalysed by allantoin racemase: BTH_I2066.
  Acrylic acid <=> Acrylamide. Acrylic acid + Ammonia <=> Acrylamide + H2O (R05551, EC 3.5.1.4). Catalysed by amidase: BTH_I1032, BTH_I3161, BTH_II0320, BTH_II0721, BTH_II1476, BTH_II1486, BTH_II2331.
  O-Succinyl-L-homoserine + Hydrogen sulfide <=> L-Homocysteine + Succinate (R01288, EC 2.5.1.-). Catalysed by O-succinylhomoserine sulfhydrylase: metZ (BTH_II0687).
  Hydrogen sulfide <=> Polysulfide. n Hydrogen sulfide + n Quinone <=> Polysulfide + n Hydroquinone (R10152, EC 1.8.5.4). Catalysed by sulfide:quinone oxidoreductase: BTH_I2281, BTH_I2601, BTH_II0055.
  3-Oxoadipate <=> 3-Oxoadipyl-CoA. Succinyl-CoA + 3-Oxoadipate <=> Succinate + 3-Oxoadipyl-CoA (R02990, EC 2.8.3.6). Catalysed by 3-oxoadipate CoA-transferase, alpha subunit: BTH_II0046; 3-oxoadipate CoA-transferase, beta subunit: BTH_II0047.
  Anthranilate <=> Anthraniloyl-CoA. ATP + Anthranilate + CoA <=> AMP + Diphosphate + Anthraniloyl-CoA (R00982, EC 6.2.1.32). Catalysed by 2-aminobenzoate-CoA ligase: BTH_II1935.
  Thiosulfate <=> Sulfite. Thiosulfate + Cyanide ion <=> Sulfite + Thiocyanate (R01931, EC 2.8.1.1). Catalysed by thiosulfate/3-mercaptopyruvate sulfurtransferase: BTH_II0610.
  Carbamoyl phosphate <=> Ammonia + CO2. ATP + Ammonia + HCO3- <=> ADP + Carbamoyl phosphate + H2O (R00150, EC 2.7.2.2). Catalysed by carbamate kinase: arcC (BTH_I2386).
  D-Glucose 1-phosphate <=> UDP-glucose. UTP + D-Glucose 1-phosphate <=> Diphosphate + UDP-glucose (R00289, EC 2.7.7.9). Catalysed by UTP--glucose-1-phosphate uridylyltransferase: galU-1 (BTH_I1363), galU-2 (BTH_I2634), galU-3 (BTH_II0699).
  UDP-glucose <=> UDP-glucuronate. UDP-glucose + H2O + 2 NAD+ <=> UDP-glucuronate + 2 NADH + 2 H+ (R00286, EC 1.1.1.22). Catalysed by UDPglucose 6-dehydrogenase: BTH_I1642, BTH_II0544.
  O-Phospho-L-serine <=> L-Serine. O-Phospho-L-serine + H2O <=> L-Serine + Orthophosphate (R00582, EC 3.1.3.3). Catalysed by phosphoserine phosphatase: BTH_I2264, BTH_II0148.
  (R)-Lactate <=> Pyruvate. (R)-Lactate + NAD+ <=> Pyruvate + NADH + H+ (R00704, EC 1.1.1.28). Catalysed by D-lactate dehydrogenase: BTH_I1402.
  Ethanol <=> Acetaldehyde. Ethanol + NADP+ <=> Acetaldehyde + NADPH + H+ (R00746, EC 1.1.1.2). Catalysed by alcohol dehydrogenase (NADP+): BTH_I0152.
  Ethanol <=> Acetaldehyde. Ethanol + NAD+ <=> Acetaldehyde + NADH + H+ (R00754, EC 1.1.1.1). Catalysed by S-(hydroxymethyl)glutathione dehydrogenase / alcohol dehydrogenase: BTH_I0686; alcohol dehydrogenase, propanol-preferring: BTH_II0428, BTH_II0459; alcohol dehydrogenase: BTH_I2335.
  D-Fructose 1-phosphate <=> Glycerone phosphate. D-Fructose 1-phosphate <=> Glycerone phosphate + D-Glyceraldehyde (R02568, EC 4.1.2.13). Catalysed by fructose-bisphosphate aldolase, class II: fba.
  D-Glucose 1-phosphate <=> alpha-D-Glucose. D-Glucose 1-phosphate + H2O <=> alpha-D-Glucose + Orthophosphate (R00947, EC 3.1.3.10). Catalysed by glucose-1-phosphatase: BTH_II0979.
  alpha-D-Glucose <=> beta-D-Glucose (R01602, EC 5.1.3.3). Catalysed by aldose 1-epimerase: BTH_I1183, BTH_I2336.
  beta-D-Glucose <=> beta-D-Glucose 6-phosphate. ATP + beta-D-Glucose <=> ADP + beta-D-Glucose 6-phosphate (R01600, EC 2.7.1.2). Catalysed by glucokinase: BTH_I1550.
  alpha-D-Glucose <=> alpha-D-Glucose 6-phosphate. ATP + alpha-D-Glucose <=> ADP + alpha-D-Glucose 6-phosphate (R01786, EC 2.7.1.2). Catalysed by glucokinase: BTH_I1550.
  D-Glucose 1-phosphate <=> alpha-D-Glucose 6-phosphate (R00959, EC 5.4.2.2). Catalysed by phosphomannomutase / phosphoglucomutase: BTH_I1489.

Name of this pathway: Microbial metabolism in diverse environments - Burkholderia thailandensis E264
KEGG pathway bte01120
